phospholipid biosynthesis CL(16:0/14:0/18:1(9Z)/14:0) (PW001216)

Organism: Escherichia coli K-12 MG1655
Source: ECMDB

Proteins:
1-acyl-sn-glycerol-3-phosphate acyltransferase (plsC, b3018, P26647); Acyl carrier protein (acpP, b1094, P0A6A8); CDP-diacylglycerol--glycerol-3-phosphate 3-phosphatidyltransferase (pgsA, b1912, P0ABF8); CDP-diacylglycerol--serine O-phosphatidyltransferase (pssA, b2585, P23830); Cardiolipin synthase C (clsC, b1046, P75919); Glycerol-3-phosphate acyltransferase (plsB, b4041, P0A7A7); Glycerol-3-phosphate dehydrogenase [NAD(P)+] (gpsA, b3608, P0A6S7); Phosphatidate cytidylyltransferase (cdsA, b0175, P0ABG1); Phosphatidylglycerophosphatase A (pgpA, b0418, P18200); Phosphatidylglycerophosphatase B (pgpB, b1278, P0A924); Phosphatidylserine decarboxylase proenzyme (psd, b4160, P0A8K1)

Metabolites:
CDP-DG(19:1(9Z)/18:1(9Z)); CL(16:0/14:0/18:1(9Z)/14:0); Carbon dioxide; Coenzyme A; Cytidine monophosphate; Cytidine triphosphate; DG(19:1(9Z)/18:1(9Z)/0:0); Dihydroxyacetone phosphate; Ethanolamine; Glycerol 3-phosphate; Hydrogen ion; L-Serine; LPA(18:1(9Z)/0:0); NADP; NADPH; Octadecenoyl-CoA (N-C18:1CoA); PE(16:0/18:1(9Z)); PG(14:0/14:0); PGP(14:0/14:0); PGP(18:1(9Z)/18:1(9Z)); PS(16:0/18:1(9Z)); PS(19:iso/18:1(9Z)); Phosphate; Pyrophosphate; Stearoyl-CoA; Water

Reactions of these enzymes among the pathway's metabolites:
1. Dihydroxyacetone phosphate + Hydrogen Ion + NADPH => NADP + Glycerol 3-phosphate; enzyme: Glycerol-3-phosphate dehydrogenase [NAD(P)+] (gpsA)
2. DG(19:1(9Z)/18:1(9Z)/0:0) + Hydrogen Ion + Cytidine triphosphate => Pyrophosphate + CDP-DG(19:1(9Z)/18:1(9Z)); enzyme: Phosphatidate cytidylyltransferase (cdsA)
3. CDP-DG(19:1(9Z)/18:1(9Z)) + Glycerol 3-phosphate => Hydrogen Ion + Cytidine monophosphate + PGP(18:1(9Z)/18:1(9Z)); enzyme: CDP-diacylglycerol--glycerol-3-phosphate 3-phosphatidyltransferase (pgsA)
4. CDP-DG(19:1(9Z)/18:1(9Z)) + Glycerol 3-phosphate => PGP(14:0/14:0) + Cytidine monophosphate + Hydrogen Ion; enzyme: CDP-diacylglycerol--glycerol-3-phosphate 3-phosphatidyltransferase (pgsA)
5. PGP(14:0/14:0) + Water => PG(14:0/14:0) + Phosphate; enzyme: Phosphatidylglycerophosphatase A (pgpA), Phosphatidylglycerophosphatase B (pgpB)
6. PS(16:0/18:1(9Z)) + Hydrogen Ion => PE(16:0/18:1(9Z)) + Carbon dioxide; enzyme: Phosphatidylserine decarboxylase proenzyme (psd)
7. PE(16:0/18:1(9Z)) + PG(14:0/14:0) => Ethanolamine + CL(16:0/14:0/18:1(9Z)/14:0); enzyme: Cardiolipin synthase C (clsC)